Butanoate metabolism in Agathobacter rectalis ATCC 33656
Subsystem of Eubacterium rectale ATCC 33656 (cgj-tang/MAMBO_MCMC_run), a genome-scale metabolic model of Agathobacter rectalis ATCC 33656. It holds 6 reactions and 2 genes.
The model file names no subsystems; reactions are grouped by the subsystem or pathway that their identifiers have in BiGG, VMH, KEGG or MetaCyc, so a group may be only a fragment of its pathway.

- crotonoyl-CoA(4-) + H+ + NADH -> Butanoyl-CoA + NAD+ in the cytosol. acyl-CoA dehydrogenase (butanoyl-CoA), encoded by 515619.16.peg.669.
- acetate + Butanoyl-CoA -> Acetyl-CoA + butyrate in the cytosol. Butyryl-CoA:acetate CoA-transferase (EC 2.8.3.8), no gene assigned.
- crotonoyl-CoA(4-) + Oxidized ferredoxin + 2 H+ + 2 NADH <-> Butanoyl-CoA + Reduced ferredoxin + 2 NAD+ in the cytosol. Conversion of crotonoyl-CoA to butyryl-CoA by Bcd-Etf complex, no gene assigned.
- Reduced ferredoxin [cytosol] + NAD+ [cytosol] <-> Oxidized ferredoxin [cytosol] + H+ [extracellular] + NADH [cytosol]. Ferredoxin:NAD oxidoreductase, generating a proton motive force (EC 1.18.1.3), no gene assigned.
- Acetoacetyl-CoA + H+ + NADPH -> (S)-3-hydroxybutanoyl-CoA(4-) + NADP+ in the cytosol. acetoacetyl-CoA reductase reversible, encoded by 515619.16.peg.668.
- (S)-3-hydroxybutanoyl-CoA(4-) <-> (R)-3-hydroxybutanoyl-CoA(4-) in the cytosol. (S)-3-Hydroxybutanoyl-coa[c] 3-epimerase (EC 5.1.2.3), no gene assigned.

Genes: 515619.16.peg.669, 515619.16.peg.668